Arginine and proline metabolism - Rhizobium rhizogenes K599
KEGG pathway aro00330
Organism: Rhizobium rhizogenes K599 (Prokaryotes > Bacteria > Alphaproteobacteria > Rhizobium)
Projected from a reference pathway through KEGG orthologs, so not all of it need apply to this organism.
Class: Metabolism > Amino acid metabolism

Proline biosynthesis, glutamate => proline (module M00015, complete in this genome):
Step 1: L-Glutamate => L-Glutamyl 5-phosphate. ATP + L-Glutamate <=> ADP + L-Glutamyl 5-phosphate (R00239, EC 2.7.2.11). Catalysed by glutamate 5-kinase: B0909_25945.
Step 2: L-Glutamyl 5-phosphate => L-Glutamate 5-semialdehyde. L-Glutamate 5-semialdehyde + Orthophosphate + NADP+ <=> L-Glutamyl 5-phosphate + NADPH + H+ (R03313, EC 1.2.1.41). Catalysed by glutamate-5-semialdehyde dehydrogenase: B0909_25940.
Step 3: L-Glutamate 5-semialdehyde <=> (S)-1-Pyrroline-5-carboxylate. L-Glutamate 5-semialdehyde <=> (S)-1-Pyrroline-5-carboxylate + H2O (R03314). Non-enzymatic.
Step 4: (S)-1-Pyrroline-5-carboxylate <=> L-Proline. L-Proline + NADP+ <=> (S)-1-Pyrroline-5-carboxylate + NADPH + H+ (R01251, EC 1.5.1.2). Catalysed by pyrroline-5-carboxylate reductase: B0909_17945, B0909_02055.

Polyamine biosynthesis, arginine => ornithine => putrescine (module M00134, complete in this genome):
Step 1: L-Arginine => L-Ornithine. L-Arginine + H2O <=> L-Ornithine + Urea (R00551, EC 3.5.3.1). Catalysed by arginase: rocF (B0909_17720), B0909_06140.
Step 2: L-Ornithine => Putrescine. L-Ornithine <=> Putrescine + CO2 (R00670, EC 4.1.1.17). Catalysed by ornithine decarboxylase: B0909_15170.

Proline degradation, proline => glutamate (module M00970, complete in this genome):
Step 1: L-Proline => (S)-1-Pyrroline-5-carboxylate. L-Proline + Quinone <=> (S)-1-Pyrroline-5-carboxylate + Hydroquinone (R01253, EC 1.5.5.2). Catalysed by RHH-type transcriptional regulator, proline utilization regulon repressor / proline dehydrogenase / delta 1-pyrroline-5-carboxylate dehydrogenase: B0909_17020.
Step 2: (S)-1-Pyrroline-5-carboxylate <=> L-Glutamate 5-semialdehyde. L-Glutamate 5-semialdehyde <=> (S)-1-Pyrroline-5-carboxylate + H2O (R03314). Non-enzymatic.
Step 3: L-Glutamate 5-semialdehyde => L-Glutamate. L-Glutamate 5-semialdehyde + NADP+ + H2O <=> L-Glutamate + NADPH + H+ (R13148, EC 1.2.1.88). Catalysed by RHH-type transcriptional regulator, proline utilization regulon repressor / proline dehydrogenase / delta 1-pyrroline-5-carboxylate dehydrogenase: B0909_17020.

GABA biosynthesis, prokaryotes, putrescine => GABA (module M00136, partly present):
Step 1: Putrescine => gamma-L-Glutamylputrescine. Reaction R07414. No gene is listed for this step.
Step 2: gamma-L-Glutamylputrescine => gamma-Glutamyl-gamma-aminobutyraldehyde. gamma-L-Glutamylputrescine + H2O + Oxygen <=> gamma-Glutamyl-gamma-aminobutyraldehyde + Ammonia + Hydrogen peroxide (R07415, EC 1.4.3.-). Catalysed by gamma-glutamylputrescine oxidase: B0909_10620, B0909_12530.
Step 3: gamma-Glutamyl-gamma-aminobutyraldehyde => 4-(L-gamma-Glutamylamino)butanoate. gamma-Glutamyl-gamma-aminobutyraldehyde + NAD+ + H2O <=> 4-(L-gamma-Glutamylamino)butanoate + NADH + H+ (R07417, EC 1.2.1.99). Catalysed by 4-(gamma-glutamylamino)butanal dehydrogenase: B0909_18160. Alternatively: gamma-Glutamyl-gamma-aminobutyraldehyde + NADP+ + H2O <=> 4-(L-gamma-Glutamylamino)butanoate + NADPH + H+ (R07418, EC 1.2.1.99). Catalysed by 4-(gamma-glutamylamino)butanal dehydrogenase: B0909_18160.
Step 4: 4-(L-gamma-Glutamylamino)butanoate => 4-Aminobutanoate. Reaction R07419. No gene is listed for this step.

Further reactions:
  Agmatine => Putrescine. Agmatine + H2O <=> Putrescine + Urea (R01157, EC 3.5.3.11). Catalysed by agmatinase: speB (B0909_07175).
  N4-Acetylaminobutanal => 4-Acetamidobutanoate. N4-Acetylaminobutanal + NAD+ + H2O <=> 4-Acetamidobutanoate + NADH + H+ (R05050, EC 1.2.1.3). Catalysed by aldehyde dehydrogenase (NAD+): B0909_21660, B0909_13540.
  (S)-1-Pyrroline-5-carboxylate <=> L-Proline. L-Proline + NAD+ <=> (S)-1-Pyrroline-5-carboxylate + NADH + H+ (R01248, EC 1.5.1.2). Catalysed by pyrroline-5-carboxylate reductase: B0909_17945, B0909_02055.
  Agmatine => N-Carbamoylputrescine. Agmatine + H2O <=> N-Carbamoylputrescine + Ammonia (R01416, EC 3.5.3.12). Catalysed by agmatine deiminase: B0909_19385.
  4-Aminobutyraldehyde => 4-Aminobutanoate. 4-Aminobutyraldehyde + NADP+ + H2O <=> 4-Aminobutanoate + NADPH + H+ (R01986, EC 1.2.1.3). Catalysed by aldehyde dehydrogenase (NAD+): B0909_21660, B0909_13540.
  4-Aminobutyraldehyde => 4-Aminobutanoate. 4-Aminobutyraldehyde + NAD+ + H2O <=> 4-Aminobutanoate + NADH + H+ (R02549, EC 1.2.1.3). Catalysed by aldehyde dehydrogenase (NAD+): B0909_21660, B0909_13540.
  Putrescine => 4-Aminobutyraldehyde. Putrescine + Pyruvate <=> 4-Aminobutyraldehyde + L-Alanine (R08714, EC 2.6.1.113). Catalysed by putrescine---pyruvate transaminase: B0909_08360, B0909_21625.
  Carboxyspermidine => Spermidine. Carboxyspermidine <=> Spermidine + CO2 (R09081, EC 4.1.1.96). Catalysed by carboxynorspermidine decarboxylase: nspC (B0909_16965).
  Creatinine <=> Creatine. Creatinine + H2O <=> Creatine (R01884, EC 3.5.2.10). Catalysed by creatinine amidohydrolase: B0909_15025.
  N-Methylhydantoin <=> N-Carbamoylsarcosine. ATP + N-Methylhydantoin + 2 H2O <=> ADP + Orthophosphate + N-Carbamoylsarcosine (R03187, EC 3.5.2.14). Catalysed by N-methylhydantoinase A: B0909_24470; N-methylhydantoinase B: B0909_24475.
  L-Glutamate 5-semialdehyde => L-Glutamate. L-Glutamate 5-semialdehyde + NAD+ + H2O <=> L-Glutamate + NADH + H+ (R00245, EC 1.2.1.88). Catalysed by RHH-type transcriptional regulator, proline utilization regulon repressor / proline dehydrogenase / delta 1-pyrroline-5-carboxylate dehydrogenase: B0909_17020.
  (S)-1-Pyrroline-5-carboxylate => L-Glutamate. (S)-1-Pyrroline-5-carboxylate + NAD+ + 2 H2O <=> L-Glutamate + NADH + H+ (R00707, EC 1.2.1.88). Catalysed by RHH-type transcriptional regulator, proline utilization regulon repressor / proline dehydrogenase / delta 1-pyrroline-5-carboxylate dehydrogenase: B0909_17020.
  L-1-Pyrroline-3-hydroxy-5-carboxylate => Hydroxyproline. Hydroxyproline + NAD+ <=> L-1-Pyrroline-3-hydroxy-5-carboxylate + NADH + H+ (R03291, EC 1.5.1.2). Catalysed by pyrroline-5-carboxylate reductase: B0909_17945, B0909_02055.
  L-1-Pyrroline-3-hydroxy-5-carboxylate => Hydroxyproline. Hydroxyproline + NADP+ <=> L-1-Pyrroline-3-hydroxy-5-carboxylate + NADPH + H+ (R03293, EC 1.5.1.2). Catalysed by pyrroline-5-carboxylate reductase: B0909_17945, B0909_02055.
  L-4-Hydroxyglutamate semialdehyde => L-erythro-4-Hydroxyglutamate. L-erythro-4-Hydroxyglutamate + NADH + H+ <=> L-4-Hydroxyglutamate semialdehyde + NAD+ + H2O (R05051, EC 1.2.1.88). Catalysed by RHH-type transcriptional regulator, proline utilization regulon repressor / proline dehydrogenase / delta 1-pyrroline-5-carboxylate dehydrogenase: B0909_17020.
  L-erythro-4-Hydroxyglutamate => (4R)-4-Hydroxy-2-oxoglutarate. L-erythro-4-Hydroxyglutamate + 2-Oxoglutarate <=> (4R)-4-Hydroxy-2-oxoglutarate + L-Glutamate (R05052, EC 2.6.1.1). Catalysed by aspartate aminotransferase: B0909_19025, B0909_02115.
  L-erythro-4-Hydroxyglutamate => (4R)-4-Hydroxy-2-oxoglutarate. D-Aspartate + (4R)-4-Hydroxy-2-oxoglutarate <=> Oxaloacetate + L-erythro-4-Hydroxyglutamate (R05053, EC 2.6.1.21). Catalysed by D-alanine transaminase: B0909_00380.
  L-1-Pyrroline-3-hydroxy-5-carboxylate => L-erythro-4-Hydroxyglutamate. L-1-Pyrroline-3-hydroxy-5-carboxylate + NAD+ + 2 H2O <=> L-erythro-4-Hydroxyglutamate + NADH + H+ (R04444, EC 1.2.1.88). Catalysed by RHH-type transcriptional regulator, proline utilization regulon repressor / proline dehydrogenase / delta 1-pyrroline-5-carboxylate dehydrogenase: B0909_17020.
  L-1-Pyrroline-3-hydroxy-5-carboxylate => L-erythro-4-Hydroxyglutamate. L-1-Pyrroline-3-hydroxy-5-carboxylate + NADP+ + 2 H2O <=> L-erythro-4-Hydroxyglutamate + NADPH + H+ (R04445, EC 1.2.1.88). Catalysed by RHH-type transcriptional regulator, proline utilization regulon repressor / proline dehydrogenase / delta 1-pyrroline-5-carboxylate dehydrogenase: B0909_17020.
  L-Ornithine <=> L-Proline. L-Ornithine <=> L-Proline + Ammonia (R00671, EC 4.3.1.12). Catalysed by ornithine cyclodeaminase: B0909_17715, B0909_19190.
  Peptide => L-Proline. Peptide + H2O <=> L-Proline + Peptide (R00135, EC 3.4.11.5). Catalysed by proline iminopeptidase: pip (B0909_09020), pip (B0909_08040).
  trans-3-Hydroxy-L-proline => 1-Pyrroline-2-carboxylate. trans-3-Hydroxy-L-proline <=> 1-Pyrroline-2-carboxylate + H2O (R04374, EC 4.2.1.77). Catalysed by trans-L-3-hydroxyproline dehydratase: B0909_14105.
  Carboxynorspermidine => Norspermidine. Carboxynorspermidine <=> Norspermidine + CO2 (R09082, EC 4.1.1.96). Catalysed by carboxynorspermidine decarboxylase: nspC.
  cis-3-Hydroxy-L-proline => 1-Pyrroline-2-carboxylate. cis-3-Hydroxy-L-proline <=> 1-Pyrroline-2-carboxylate + H2O (R11625, EC 4.2.1.171). Catalysed by cis-L-3-hydroxyproline dehydratase: B0909_14110.

Modules complete in this genome:
  Polyamine biosynthesis, arginine => ornithine => putrescine (M00134)
  Proline biosynthesis, glutamate => proline (M00015)
  Proline degradation, proline => glutamate (M00970)
